One subsystem of Generated from BioCyc Pathway/Genome Database (bernardnguyen/RetSynth), a genome-scale metabolic model of an organism or community that the file does not name: 7 reactions and 3 genes.

- 5-hydroxymethylfurfural + oxygen -> furan-2,5-dicarbaldehyde + hydrogen peroxide in the CCO-CYTOSOL. RXN-13090, encoded by MPQ_0130.
- furan-2,5-dicarbaldehyde + H2O -> 5-(dihydroxymethyl)furan-2-carbaldehyde in the CCO-CYTOSOL. RXN-15852, no gene assigned.
- 5-(dihydroxymethyl)furan-2-carbaldehyde + oxygen -> 5-formylfuran-2-carboxylate + hydrogen peroxide + H+ in the CCO-CYTOSOL. RXN-13091, encoded by MPQ_0130.
- 5-formylfuran-2-carboxylate + H2O -> 5-(dihydroxymethyl)furan-2-carboxylate in the CCO-CYTOSOL. RXN-15853, no gene assigned.
- 5-(dihydroxymethyl)furan-2-carboxylate + oxygen -> H+ + furan-2,5-dicarboxylate + hydrogen peroxide in the CCO-CYTOSOL. RXN-13092, encoded by MPQ_0130.
- H+ + furan-2,5-dicarboxylate -> 2-furoate + CO2 in the CCO-CYTOSOL. RXN-13093, encoded by (G-14961) or (G-14960).
- S-(5-hydroxy-2-furoyl)-CoA + H2O -> 2-oxoglutaryl-CoA + H+ in the CCO-CYTOSOL. RXN-15042, no gene assigned.

Genes: MPQ_0130, G-14961, G-14960

Subsystem: 5-hydroxymethylfurfural degradation